One subsystem of 28129.60 (emmamglass/PATHGENN), a genome-scale metabolic model of Prevotella denticola: 21 reactions and 24 genes.
The model file names no subsystems; reactions are grouped by the subsystem or pathway that their identifiers have in BiGG, VMH, KEGG or MetaCyc, so a group may be only a fragment of its pathway.
Gene identifiers with a prefix, such as pdn:HMPREF9137_1236, appear to be sequence matches in KEGG and can belong to other species.

- Acetyl-CoA + L-Serine <=> O-Acetyl-L-serine + CoA in the cytosol. Serine Acetyltransferase (EC 2.3.1.30), encoded by pdn:HMPREF9137_1236 or emx:FKV68_07965.
- H2S + O-Acetyl-L-serine => Acetate + L-Cysteine in the cytosol. Cysteine Synthase (EC 2.5.1.47, 2.5.1.65), encoded by pdn:HMPREF9137_0236 or pfla:Pflav_073950.
- Mercaptopyruvate + L-Glutamate <=> 2-Oxoglutarate + L-Cysteine in the cytosol. CGT (EC 2.6.1.1, 2.6.1.3), encoded by pdn:HMPREF9137_1979 or pdn:HMPREF9137_2312.
- 4-methylthio 2-oxobutyrate + L-Glutamate <=> 2-Oxoglutarate + L-Methionine in the cytosol. 2-keto-4-methylthiobutyrate transamination (EC 2.6.1.5, 2.6.1.57), encoded by mdv:C5Q96_00430.
- L-Cysteate + 2-Oxoglutarate <=> 3-Sulfopyruvate + L-Glutamate in the cytosol. L-Cysteate:2-oxoglutarate aminotransferase (EC 2.6.1.1), encoded by pdn:HMPREF9137_1979 or pdn:HMPREF9137_2312.
- 3-Sulfinoalanine + 2-Oxoglutarate <=> 3-Sulfinopyruvate + L-Glutamate in the cytosol. 3-Sulfino-L-Alanine:2-Oxoglutarate Aminotransferase (EC 2.6.1.1), encoded by pdn:HMPREF9137_1979 or pdn:HMPREF9137_2312.
- (2R)-3-Sulfolactate + NAD <=> NADH + H+ + 3-Sulfopyruvate in the cytosol. (R)-2-hydroxyacid:NAD+ oxidoreductase (EC 1.1.1.272, 1.1.1.337), encoded by pdn:HMPREF9137_0880.
- 5-Methyltetrahydrofolate + Homocysteine <=> L-Methionine + Tetrahydrofolate in the cytosol. 5-Methyltetrahydrofolate:L-homocysteine S-methyltransferase (EC 2.1.1.13), encoded by dgo:DGo_CA2126 or daa:AKL17_2636.
- H2O + L-Methionine + trdox <=> L-Methionine S-oxide + trdrd in the cytosol. L-methionine:oxidized-thioredoxin S-oxidoreductase (EC 1.8.4.13, 1.8.4.14), encoded by pdn:HMPREF9137_1694.
- H2O + ATP + L-Methionine => Phosphate + PPi + S-Adenosyl-L-methionine + H+ in the cytosol. Methionine Adenosyltransferase (EC 2.5.1.6), encoded by pfus:ADJ77_10425 or pdn:HMPREF9137_0431.
- DNA cytosine + S-Adenosyl-L-methionine <=> DNA 5-methylcytosine + S-Adenosyl-homocysteine + H+ in the cytosol. DNA (cytosine-5-)-methyltransferase (EC 2.1.1.37), encoded by ank:AnaeK_3948 or gle:CJD39_08640 or echg:FY206_05140.
- H2O + S-Adenosyl-homocysteine <=> S-Ribosylhomocysteine + Adenine in the cytosol. S-Adenosyl-L-homocysteine homocysteinylribohydrolase (EC 3.2.2.9), encoded by pdn:HMPREF9137_2054.
- 5-Methylthioadenosine + H2O <=> 5-Methylthio-D-ribose + Adenine in the cytosol. 5'-methylthioadenosine nucleosidase (EC 3.2.2.16, 3.2.2.9), encoded by pdn:HMPREF9137_2054.
- S-Ribosylhomocysteine => N-(3-Oxododecanoyl)homoserine lactone + Homocysteine in the cytosol. S-(5-deoxy-D-ribos-5-yl)-L-homocysteine homocysteine-lyase[(4S)-4,5-dihydroxypentan-2,3-dione-forming] (EC 4.4.1.21), encoded by pdn:HMPREF9137_2053.
- Homocysteine + 5-Methyltetrahydropteroyltri-L-glutamate => L-Methionine + Tetrahydropteroyltri-L-glutamate in the cytosol. 5-Methyltetrahydropteroyltriglutamate---Homocysteine S-Methyltransferase (EC 2.1.1.14), encoded by pdn:HMPREF9137_0954.
- H2O + L-Methionine => MTTL + NH3 + 2-Oxobutyrate in the cytosol. L-Methionine methanethiol-lyase (deaminating) (EC 4.4.1.11), encoded by cbi:CLJ_B0032.
- H2O + L-Cysteine => NH3 + Pyruvate + H+ + H2S in the cytosol. L-Cysteine Hydrogen-Sulfide-Lyase (Deaminating; Pyruvate-Forming) (EC 4.1.99.1, 4.4.1.1, 4.4.1.28), encoded by mig:Metig_0767.
- H2S + O-Acetyl-L-homoserine => Acetate + Homocysteine in the cytosol. O-Acetyl-L-Homoserine:Hydrogen Sulfide S-(3-Amino-3-Carboxypropyl)Transferase (EC 2.5.1.49, 4.2.99.10), encoded by pdn:HMPREF9137_0235.
- L-Homoserine + Succinyl-CoA => O-Succinyl-L-homoserine + CoA in the cytosol. Homoserine O-Succinyltransferase (EC 2.3.1.46), encoded by pdn:HMPREF9137_1502.
- Acetyl-CoA + L-Homoserine => O-Acetyl-L-homoserine + CoA in the cytosol. Acetyl-CoA:L-homoserine O-acetyltransferase (EC 2.3.1.31), encoded by pdn:HMPREF9137_1502.
- L-Serine <=> Dehydroalanine + H2O in the cytosol. L-Serine hydro-lyase (deaminating) (EC 4.3.1.17), encoded by pdn:HMPREF9137_1128.

Genes: pdn:HMPREF9137_2053, pdn:HMPREF9137_1236, emx:FKV68_07965, mdv:C5Q96_00430, dgo:DGo_CA2126, daa:AKL17_2636, ank:AnaeK_3948, gle:CJD39_08640, echg:FY206_05140, pdn:HMPREF9137_1694, pdn:HMPREF9137_1502, pfus:ADJ77_10425, pdn:HMPREF9137_0431, pdn:HMPREF9137_0954, pdn:HMPREF9137_1979, pdn:HMPREF9137_2312, pdn:HMPREF9137_0880, pdn:HMPREF9137_0235, cbi:CLJ_B0032, pdn:HMPREF9137_2054, pdn:HMPREF9137_0236, pfla:Pflav_073950, pdn:HMPREF9137_1128, mig:Metig_0767

Subsystem: Cysteine and methionine metabolism